kanosamine biosynthesis I in an organism or community that the file does not name
Subsystem of metaCyc (sthiele/pyasp), a genome-scale metabolic model of an organism or community that the file does not name. It holds 3 reactions.
The model file names no subsystems; reactions are grouped by the subsystem or pathway that their identifiers have in BiGG, VMH, KEGG or MetaCyc, so a group may be only a fragment of its pathway.

1. rxn04447
   UDP-D-glucose: C15H24N2O17P2 + NAD+: C21H26N7O14P2 <=> H+: H + UDP-3-keto-D-glucose: C15H20N2O17P2 + NADH: C21H27N7O14P2  (CCO-CYTOSOL)

2. RXN-9579
   2 H+: H + UDP-3-keto-D-glucose: C15H20N2O17P2 + L-glutamine: C5H10N2O3 <=> UDP-kanosamine: C15H24N3O16P2 + L-glutamate: C5H8NO4  (CCO-CYTOSOL)

3. RXN-9580
   UDP-kanosamine: C15H24N3O16P2 + H2O: H2O <=> H+: H + kanosamine: C6H14NO5 + UDP: C9H11N2O12P2  (CCO-CYTOSOL)